# Nitrogen cycle - Neobacillus mesonae
KEGG pathway nmk01310
Organism: Neobacillus mesonae (Prokaryotes > Bacteria > Bacilli > Neobacillus)
Derived from the reference map by orthology, which does not show that the pathway is active here.
Class: Pathway map

[Dissimilatory nitrate reduction, nitrate => ammonia (module M00530, complete in this genome)]
1) Nitrate => Nitrite. Nitrite + Acceptor + H2O <=> Nitrate + Reduced acceptor (R00798, EC 1.7.99.-). Catalysed by nitrate reductase / nitrite oxidoreductase, alpha subunit: CHR53_17895; nitrate reductase / nitrite oxidoreductase, beta subunit: narH (CHR53_17890); assimilatory nitrate reductase catalytic subunit: CHR53_05930; nitrate reductase gamma subunit: narI (CHR53_17880). Alternatively: Nitrate + Hydroquinone <=> Nitrite + Quinone + H2O (R09497, EC 1.7.5.1). Catalysed by nitrate reductase / nitrite oxidoreductase, alpha subunit: CHR53_17895; nitrate reductase / nitrite oxidoreductase, beta subunit: narH; nitrate reductase gamma subunit: narI.
2) Nitrite => Ammonia. Ammonia + 2 H2O + 6 Ferricytochrome c <=> Nitrite + 6 Ferrocytochrome c + 6 H+ (R05712, EC 1.7.2.2). Catalysed by nitrite reductase (cytochrome c-552): CHR53_21655; cytochrome c nitrite reductase small subunit: CHR53_21660.

[Denitrification, nitrate => nitrogen (module M00529, partly present)]
1) Nitrate => Nitrite. Reaction R00798 (CHR53_17895, narH, CHR53_05930, narI), as in step 1 of module M00530.
2) Nitrite => Nitric oxide. Nitric oxide + H2O + Ferricytochrome c <=> Nitrite + Ferrocytochrome c + H+ (R00783, EC 1.7.2.1). Catalysed by nitrite reductase (NO-forming): CHR53_23665. Alternatively: Nitric oxide + H2O + Oxidized azurin <=> Nitrite + Reduced azurin + H+ (R00785, EC 1.7.2.1). Catalysed by nitrite reductase (NO-forming): CHR53_23665.
3) Nitric oxide => Nitrous oxide. 2 Nitric oxide + 2 Ferrocytochrome c + 2 H+ <=> Nitrous oxide + 2 Ferricytochrome c + H2O (R00294, EC 1.7.2.5). Catalysed by nitric oxide reductase subunit B: CHR53_18560.
4) Nitrous oxide => Nitrogen. Nitrogen + 2 Ferricytochrome c + H2O <=> Nitrous oxide + 2 Ferrocytochrome c + 2 H+ (R02804, EC 1.7.2.4). Catalysed by nitrous-oxide reductase: CHR53_27435.

[Modules complete in this genome]
  Dissimilatory nitrate reduction, nitrate => ammonia (M00530)
